Citrate cycle (TCA cycle) in Staphylococcus cohnii
Subsystem of 29382.24 (emmamglass/PATHGENN), a genome-scale metabolic model of Staphylococcus cohnii. It holds 13 reactions and 16 genes.
The model file names no subsystems; reactions are grouped by the subsystem or pathway that their identifiers have in BiGG, VMH, KEGG or MetaCyc, so a group may be only a fragment of its pathway.
The model names genes by KEGG entries, such as lbq:CKQ53_17280. These are probably homologs, not this organism's own genes.

1. Complex_II, EC 1.3.5.1
   Succinate + Q ⇌ Fumarate + QH2  (cytosol)
   Genes: lbq:CKQ53_17280 or scoh:BZ166_00170 or gap:GAPWK_1458 or scoh:BZ166_00165 or scoh:BZ166_00175

2. Fumarate Hydratase, EC 4.2.1.2
   L-Malate ⇌ H2O + Fumarate  (cytosol)
   Genes: snl:BJD96_05255

3. Succinate Thiokinase, EC 6.2.1.5
   ATP + CoA + Succinate ⇌ ADP + Phosphate + Succinyl-CoA  (cytosol)
   Genes: snl:BJD96_08425 or scoh:BZ166_12080 or loki:Lokiarch_44460

4. 2-oxoacid dehydrogenase family protein, EC 2.3.1.61
   Succinyl-CoA + Dihydrolipoamide-E ⇌ S-Succinyldihydrolipoamide-E + CoA  (cytosol)
   Genes: scoh:BZ166_11225

5. 2-oxoglutarate dehydrogenase E1 component, putative / oxoglutarate decarboxylase, putative / alpha-ketoglutaric dehydrogenase, putative, EC 1.2.4.2
   3-Carboxy-1-hydroxypropyl-ThPP + Enzyme N6-(lipoyl)lysine ⇌ S-Succinyldihydrolipoamide-E + TPP  (cytosol)
   Genes: snl:BJD96_07195

6. 2-Oxoglutarate Dehydrogenase E1 Component, Putative / Oxoglutarate Decarboxylase, Putative / Alpha-Ketoglutaric Dehydrogenase, Putative, EC 1.2.4.2
   2-Oxoglutarate + TPP + H+ → 3-Carboxy-1-hydroxypropyl-ThPP + CO2  (cytosol)
   Genes: snl:BJD96_07195

7. Pyruvic Carboxylase, EC 6.4.1.1
   ATP + Pyruvate + H2CO3 → ADP + Phosphate + Oxaloacetate + H+  (cytosol)
   Genes: scoh:BZ166_00310

8. Citrate Synthase, EC 2.3.3.1, 2.3.3.16, 2.3.3.3
   H2O + Acetyl-CoA + Oxaloacetate → CoA + H+ + Citrate  (cytosol)
   Genes: scoh:BZ166_09930

9. Aconitate Hydratase, EC 4.2.1.3, 4.2.1.4
   Citrate ⇌ H2O + cis-Aconitate  (cytosol)
   Genes: scoh:BZ166_11585

10. Aconitate Hydratase, Cytoplasmic, Putative / Citrate Hydro-Lyase/Aconitase, Putative, EC 4.2.1.3
   cis-Aconitate + H2O ⇌ Isocitrate  (cytosol)
   Genes: scoh:BZ166_11585

11. Isocitrate:Nadp+ Oxidoreductase, EC 1.1.1.42
   NADP + Isocitrate ⇌ NADPH + H+ + Oxalosuccinate  (cytosol)
   Genes: scoh:BZ166_09935

12. IDH (ambiguous), EC 1.1.1.42, 4.1.1.-
   Oxalosuccinate + H+ → CO2 + 2-Oxoglutarate  (cytosol)
   Genes: scoh:BZ166_09935

13. Malate Dehydrogenase (Nad), EC 1.1.1.299, 1.1.1.37
   NAD + L-Malate ⇌ NADH + Oxaloacetate + H+  (cytosol)
   Genes: scoh:BZ166_02095

Genes: lbq:CKQ53_17280, scoh:BZ166_00170, gap:GAPWK_1458, scoh:BZ166_00165, scoh:BZ166_00175, scoh:BZ166_11585, snl:BJD96_08425, scoh:BZ166_12080, loki:Lokiarch_44460, scoh:BZ166_09935, scoh:BZ166_09930, scoh:BZ166_00310, snl:BJD96_05255, snl:BJD96_07195, scoh:BZ166_02095, scoh:BZ166_11225